Biotin metabolism in an organism or community that the file does not name
Subsystem of bin_19 (msysbio/microbetag), a genome-scale metabolic model of an organism or community that the file does not name. It holds 5 reactions and 3 genes.
The model file names no subsystems; reactions are grouped by the subsystem or pathway that their identifiers have in BiGG, VMH, KEGG or MetaCyc, so a group may be only a fragment of its pathway.

- Pimeloyl-CoA + L-Alanine + H+ => CoA + CO2 + 8-Amino-7-oxononanoate in the cytosol. 6-Carboxyhexanoyl-CoA:L-alanine C-carboxyhexanoyltransferase (decarboxylating) (EC 2.3.1.47), encoded by bin_19.peg.1576.
- 8-Amino-7-oxononanoate + S-Adenosyl-L-methionine <=> 7-8-Diaminononanoate + S-Adenosyl-4-methylthio-2-oxobutanoate in the cytosol. S-Adenosyl-L-methionine:8-amino-7-oxononanoate aminotransferase (EC 2.6.1.62), encoded by bin_19.peg.2996.
- ATP + CO2 + 7-8-Diaminononanoate => Dethiobiotin + ADP + Phosphate + 3 H+ in the cytosol. 7,8-Diaminononanoate:carbon-dioxide cyclo-ligase (EC 6.3.3.3), encoded by bin_19.peg.2995.
- O-[S-(6-methoxycarbonylhexanoyl)pantetheine-4'-phosphoryl]-L-serine(1-) residue + H2O => Methanol + 7-Hydroxy-7-oxoheptanoyl-[acyl-carrier protein] in the cytosol. pimelyl-[acyl-carrier protein] methyl ester hydrolase (EC 3.1.1.85), no gene assigned.
- 7-Hydroxy-7-oxoheptanoyl-[acyl-carrier protein] + L-Alanine + H+ => CO2 + 8-Amino-7-oxononanoate + ACP in the cytosol. RXN-11484 (EC 2.3.1.47), encoded by bin_19.peg.1576.